Path2Models BMID000000141871: Carbon fixation in photosynthetic organisms
Organism: Xenorhabdus bovienii (strain SS-2004)
20 reactions and 31 genes.
The model assigns no subsystems; reactions are grouped by the KEGG pathway of their KEGG reaction, so a group may be only a fragment of its pathway. Arrows are two-way because the pipeline did not curate directions.

1. D-fructose-1,6-bisphosphate D-glyceraldehyde-3-phosphate-lyase (glycerone-phosphate-forming) (MNXR2184_i), EC 4.1.2.13
   D-fructofuranose 1,6-bisphosphate(4-) ⇌ D-glyceraldehyde 3-phosphate + glycerone phosphate  (intracellular)
   Genes: XBJ1_3083 or MetaCyc_GHLH_3065_MONOMER
   KEGG R01068, R01070

2. D-glyceraldehyde-3-phosphate:NAD+ oxidoreductase (phosphorylating) (MNXR2549_i), EC 1.2.1.12, 1.2.1.13, 1.2.1.59
   H(+) + NADH(2-) + 3-phosphonato-D-glyceroyl phosphate(4-) ⇌ D-glyceraldehyde 3-phosphate + NAD(+) + phosphate  (intracellular)
   Genes: XBJ1_2452 or MetaCyc_GHLH_2437_MONOMER
   KEGG R01061

3. D-glyceraldehyde-3-phosphate aldose-ketose-isomerase (MNXR5115_i), EC 5.3.1.1
   glycerone phosphate ⇌ D-glyceraldehyde 3-phosphate  (intracellular)
   Genes: XBJ1_4297 or MetaCyc_GHLH_4300_MONOMER
   KEGG R01015

4. Sedoheptulose-7-phosphate:D-glyceraldehyde-3-phosphate glycolaldehyde transferase (MNXR56324_i), EC 2.2.1.1
   sedoheptulose 7-phosphate(2-) + D-glyceraldehyde 3-phosphate ⇌ D-xylulose 5-phosphate(2-) + D-ribose 5-phosphate  (intracellular)
   Genes: XBJ1_3080 or MetaCyc_GHLH_3062_MONOMER
   KEGG R01641

5. D-ribose-5-phosphate aldose-ketose-isomerase (MNXR55894_i), EC 5.3.1.20, 5.3.1.6
   D-ribulose 5-phosphate(2-) ⇌ D-ribose 5-phosphate  (intracellular)
   Genes: XBJ1_3445 or MetaCyc_GHLH_3441_MONOMER
   KEGG R01056

6. D-Ribulose-5-phosphate 3-epimerase (MNXR4653_i), EC 5.1.3.1
   D-xylulose 5-phosphate(2-) ⇌ D-ribulose 5-phosphate(2-)  (intracellular)
   Genes: XBJ1_0054 or MetaCyc_GHLH_55_MONOMER
   KEGG R01529

7. ATP:D-ribulose-5-phosphate 1-phosphotransferase (MNXR8268_i), EC 2.7.1.19
   H(+) + D-ribulose 1,5-bisphosphate(4-) + ADP ⇌ D-ribulose 5-phosphate(2-) + ATP  (intracellular)
   Genes: XBJ1_4088 or MetaCyc_GHLH_4081_MONOMER
   KEGG R01523

8. D-Fructose 6-phosphate:D-glyceraldehyde-3-phosphate glycolaldehyde transferase (MNXR35646_i), EC 2.2.1.1
   D-xylulose 5-phosphate(2-) + D-erythrose 4-phosphate(2-) ⇌ D-glyceraldehyde 3-phosphate + beta-D-fructofuranose 6-phosphate(2-)  (intracellular)
   Genes: XBJ1_3080 or MetaCyc_GHLH_3062_MONOMER
   KEGG R01067, R01830

9. D-glyceraldehyde-3-phosphate:NADP+ oxidoreductase (phosphorylating) (MNXR2550_i), EC 1.2.1.13, 1.2.1.59
   H(+) + 3-phosphonato-D-glyceroyl phosphate(4-) + NADPH ⇌ NADP(+) + D-glyceraldehyde 3-phosphate + phosphate  (intracellular)
   Genes: XBJ1_2452
   KEGG R01063

10. (S)-Malate:NADP+ oxidoreductase(oxaloacetate-decarboxylating) (MNXR3471_i), EC 1.1.1.38, 1.1.1.39, 1.1.1.40, 4.1.1.3
   CO(2) + pyruvate + NADPH ⇌ NADP(+) + (S)-malate  (intracellular)
   Genes: XBJ1_2590 or MetaCyc_GHLH_940_MONOMER
   KEGG R00216

11. (S)-malate:NAD+ oxidoreductase (MNXR3464_i), EC 1.1.1.299, 1.1.1.37, 1.1.1.38
   H(+) + NADH(2-) + oxaloacetate ⇌ NAD(+) + (S)-malate  (intracellular)
   Genes: XBJ1_0349 or MetaCyc_GHLH_347_MONOMER
   KEGG R00342

12. (S)-malate:NAD+ oxidoreductase (decarboxylating) (MNXR3470_i), EC 1.1.1.38, 1.1.1.39, 1.1.1.40, 4.1.1.3
   NAD(+) + (S)-malate ⇌ NADH(2-) + CO(2) + pyruvate  (intracellular)
   Genes: XBJ1_0940 or XBJ1_2590 or MetaCyc_GHLH_940_MONOMER
   KEGG R00214

13. ATP:oxaloacetate carboxy-lyase (transphosphorylating;phosphoenolpyruvate-forming) (MNXR4383_i), EC 4.1.1.49
   CO(2) + ADP + phosphoenolpyruvate ⇌ ATP + oxaloacetate  (intracellular)
   Genes: XBJ1_0071 or XBJ1_4275 or MetaCyc_GHLH_70_MONOMER
   KEGG R00341

14. L-Aspartate:2-oxoglutarate aminotransferase (MNXR32641_i), EC 2.6.1.1
   oxaloacetate + L-glutamate ⇌ 2-oxoglutarate + L-aspartate(1-)  (intracellular)
   Genes: XBJ1_0796 or XBJ1_2928 or MetaCyc_GHLH_796_MONOMER or MetaCyc_GHLH_4115_MONOMER
   KEGG R00355

15. L-Alanine:2-oxoglutarate aminotransferase (MNXR32635_i), EC 2.6.1.2
   pyruvate + L-glutamate ⇌ 2-oxoglutarate + L-alanine zwitterion  (intracellular)
   Genes: XBJ1_2928 or XBJ1_0796
   KEGG R00258

16. phosphate:oxaloacetate carboxy-lyase (adding phosphate;phosphoenolpyruvate-forming) (MNXR4381_i), EC 4.1.1.31
   H(+) + oxaloacetate + phosphate ⇌ CO(2) + H2O + phosphoenolpyruvate  (intracellular)
   Genes: XBJ1_4275 or XBJ1_0071
   KEGG R00345

17. (S)-malate:NADP+ oxidoreductase (MNXR3468_i), EC 1.1.1.299, 1.1.1.82
   H(+) + oxaloacetate + NADPH ⇌ NADP(+) + (S)-malate  (intracellular)
   Genes: XBJ1_0349
   KEGG R00343

18. D-Fructose-1,6-bisphosphate 1-phosphohydrolase (MNXR39683_i), EC 3.1.3.11
   H2O + D-fructofuranose 1,6-bisphosphate(4-) ⇌ beta-D-fructofuranose 6-phosphate(2-) + phosphate  (intracellular)
   Genes: XBJ1_0346 or XBJ1_4302 or MetaCyc_GHLH_344_MONOMER
   KEGG R00762, R04780

19. Sedoheptulose 1,7-bisphosphate D-glyceraldehyde-3-phosphate-lyase (MNXR2186_i), EC 4.1.2.-, 4.1.2.13
   D-erythrose 4-phosphate(2-) + glycerone phosphate ⇌ sedoheptulose 1,7-bisphosphate(4-)  (intracellular)
   Genes: XBJ1_3083
   KEGG R01829

20. ATP:3-phospho-D-glycerate 1-phosphotransferase (MNXR4189_i), EC 2.7.2.3
   3-phosphonato-D-glyceroyl phosphate(4-) + ADP ⇌ 3-phospho-D-glycerate + ATP  (intracellular)
   Genes: XBJ1_3082 or MetaCyc_GHLH_3064_MONOMER
   KEGG R01512